A KEGG organism pathway
Organism: Burkholderia pseudomallei MSHR520 (Prokaryotes > Bacteria > Betaproteobacteria > Burkholderia)
Derived from the reference map by orthology, which does not show that the pathway is active here.

## Interactions and regulation (reference wiring, genes placed by orthology)
  acrA binds acrB.
  The complex of acrA + acrB binds BBX_3746 [tolC]/BBX_710 [tolC].
  lpxA activates KDO2-lipid A.

## Genes
  arnC (BBX_1952): undecaprenyl-phosphate 4-deoxy-4-formamido-L-arabinose transferase [K10012; EC 2.4.2.53]
  BBX_1949: polysaccharide deacetylase family protein [K13014; EC 3.5.1.-]
  BBX_3114: N-acetylmuramoyl-L-alanine amidase family protein [K01448; EC 3.5.1.28]
  BBX_1409: peptidase Do family protein [K04771; EC 3.4.21.107]
  BBX_2481: PDZ domain family protein [K04771; EC 3.4.21.107]
  BBX_3166: peptidase Do family protein [K04771; EC 3.4.21.107]
  BBX_4303: peptidase Do family protein [K04771; EC 3.4.21.107]
  dsbA (BBX_3550): thiol:disulfide interchange protein DsbA [K03673; EC 1.8.4.15]
  BBX_1699: cyclophilin type peptidyl-prolyl cis-trans isomerase/CLD family protein [K03767; EC 5.2.1.8]
  acrA (BBX_3161): acriflavine resistance protein A [K03585]
  acrB (BBX_3160): acriflavine resistance protein B [K18138]
  BBX_3746: outer membrane efflux family protein [K12340]
  BBX_710: outer membrane efflux family protein [K12340]
  lpxA (BBX_1801): acyl-[acyl-carrier-protein]-UDP-N-acetylglucosamine O-acyltransferase [K00677; EC 2.3.1.129]

This pathway is Cationic antimicrobial peptide (CAMP) resistance - Burkholderia pseudomallei MSHR520.
KEGG pathway bpsd01503
Class: Human Diseases > Drug resistance: antimicrobial
